# Biosynthesis of secondary metabolites - Vibrio crassostreae (part 2 of 3)
KEGG pathway vcra01110
Organism: Vibrio crassostreae (Prokaryotes > Bacteria > other Gammaproteobacteria > Vibrio)
Genes are placed on KEGG's reference pathway by orthology. The organism may not use every step.

Cysteine biosynthesis, serine => cysteine (module M00021, complete in this genome)
Step 2: O-Acetyl-L-serine + Hydrogen sulfide <=> L-Cysteine. O-Acetyl-L-serine + Hydrogen sulfide <=> L-Cysteine + Acetate (R00897, EC 2.5.1.47). Catalysed by cysteine synthase: IS519_05600, cysK (IS519_14795), IS519_19455.

C5 isoprenoid biosynthesis, non-mevalonate pathway (module M00096, partly present)
Step 1: D-Glyceraldehyde 3-phosphate + Pyruvate <=> 1-Deoxy-D-xylulose 5-phosphate. Pyruvate + D-Glyceraldehyde 3-phosphate <=> 1-Deoxy-D-xylulose 5-phosphate + CO2 (R05636, EC 2.2.1.7). Catalysed by 1-deoxy-D-xylulose-5-phosphate synthase: dxs (IS519_14205).
Step 2: 1-Deoxy-D-xylulose 5-phosphate <=> 2-C-Methyl-D-erythritol 4-phosphate. 2-C-Methyl-D-erythritol 4-phosphate + NADP+ <=> 1-Deoxy-D-xylulose 5-phosphate + NADPH + H+ (R05688, EC 1.1.1.267). Catalysed by 1-deoxy-D-xylulose-5-phosphate reductoisomerase: ispC (IS519_14495).
Step 3: 2-C-Methyl-D-erythritol 4-phosphate <=> 4-(Cytidine 5'-diphospho)-2-C-methyl-D-erythritol. 2-C-Methyl-D-erythritol 4-phosphate + CTP <=> 4-(Cytidine 5'-diphospho)-2-C-methyl-D-erythritol + Diphosphate (R05633, EC 2.7.7.60). Catalysed by 2-C-methyl-D-erythritol 4-phosphate cytidylyltransferase: ispD (IS519_13025).
Step 4: 4-(Cytidine 5'-diphospho)-2-C-methyl-D-erythritol <=> 2-Phospho-4-(cytidine 5'-diphospho)-2-C-methyl-D-erythritol. 4-(Cytidine 5'-diphospho)-2-C-methyl-D-erythritol + ATP <=> 2-Phospho-4-(cytidine 5'-diphospho)-2-C-methyl-D-erythritol + ADP (R05634, EC 2.7.1.148). Catalysed by 4-diphosphocytidyl-2-C-methyl-D-erythritol kinase: ispE (IS519_06525).
Step 5: 2-Phospho-4-(cytidine 5'-diphospho)-2-C-methyl-D-erythritol <=> 2-C-Methyl-D-erythritol 2,4-cyclodiphosphate. 2-Phospho-4-(cytidine 5'-diphospho)-2-C-methyl-D-erythritol <=> 2-C-Methyl-D-erythritol 2,4-cyclodiphosphate + CMP (R05637, EC 4.6.1.12). Catalysed by 2-C-methyl-D-erythritol 2,4-cyclodiphosphate synthase: ispF (IS519_13030).
Step 6: 2-C-Methyl-D-erythritol 2,4-cyclodiphosphate <=> 1-Hydroxy-2-methyl-2-butenyl 4-diphosphate. 2-C-Methyl-D-erythritol 2,4-cyclodiphosphate + 2 Reduced ferredoxin <=> 1-Hydroxy-2-methyl-2-butenyl 4-diphosphate + H2O + 2 Oxidized ferredoxin (R08689, EC 1.17.7.1). Catalysed by (E)-4-hydroxy-3-methylbut-2-enyl-diphosphate synthase: ispG (IS519_07375). Alternatively: 1-Hydroxy-2-methyl-2-butenyl 4-diphosphate + H2O + Oxidized flavodoxin <=> 2-C-Methyl-D-erythritol 2,4-cyclodiphosphate + Reduced flavodoxin (R10859, EC 1.17.7.3). Catalysed by (E)-4-hydroxy-3-methylbut-2-enyl-diphosphate synthase: ispG.
Step 7: 1-Hydroxy-2-methyl-2-butenyl 4-diphosphate <=> Isopentenyl diphosphate. 1-Hydroxy-2-methyl-2-butenyl 4-diphosphate + 2 Reduced ferredoxin + 2 H+ <=> Isopentenyl diphosphate + 2 Oxidized ferredoxin + H2O (R05884, EC 1.17.7.4). Catalysed by 4-hydroxy-3-methylbut-2-en-1-yl diphosphate reductase: ispH (IS519_07715).
Step 8: Isopentenyl diphosphate <=> Dimethylallyl diphosphate. Reaction R01123. No gene is listed for this step.

Lysine biosynthesis, DAP aminotransferase pathway, aspartate => lysine (module M00527, partly present)
Step 1: L-Aspartate <=> 4-Phospho-L-aspartate. Reaction R00480 (lysC, IS519_13100, thrA, IS519_11695), as in step 1 of module M00018.
Step 2: 4-Phospho-L-aspartate <=> L-Aspartate 4-semialdehyde. Reaction R02291 (IS519_15235, asd), as in step 2 of module M00018.
Step 3: L-Aspartate 4-semialdehyde <=> (2S,4S)-4-Hydroxy-2,3,4,5-tetrahydrodipicolinate. L-Aspartate 4-semialdehyde + Pyruvate <=> (2S,4S)-4-Hydroxy-2,3,4,5-tetrahydrodipicolinate + H2O (R10147, EC 4.3.3.7). Catalysed by 4-hydroxy-tetrahydrodipicolinate synthase: dapA (IS519_14685).
Step 4: (2S,4S)-4-Hydroxy-2,3,4,5-tetrahydrodipicolinate <=> 2,3,4,5-Tetrahydrodipicolinate. 2,3,4,5-Tetrahydrodipicolinate + NAD+ + H2O <=> (2S,4S)-4-Hydroxy-2,3,4,5-tetrahydrodipicolinate + NADH + H+ (R04198, EC 1.17.1.8). Catalysed by 4-hydroxy-tetrahydrodipicolinate reductase: dapB (IS519_08025). Alternatively: 2,3,4,5-Tetrahydrodipicolinate + NADP+ + H2O <=> (2S,4S)-4-Hydroxy-2,3,4,5-tetrahydrodipicolinate + NADPH + H+ (R04199, EC 1.17.1.8). Catalysed by 4-hydroxy-tetrahydrodipicolinate reductase: dapB.
Step 5: 2,3,4,5-Tetrahydrodipicolinate <=> LL-2,6-Diaminoheptanedioate. Reaction R07613. No gene is listed for this step.
Step 6: LL-2,6-Diaminoheptanedioate <=> meso-2,6-Diaminoheptanedioate (R02735, EC 5.1.1.7). Catalysed by diaminopimelate epimerase: dapF (IS519_10875).
Step 7: meso-2,6-Diaminoheptanedioate <=> L-Lysine. meso-2,6-Diaminoheptanedioate <=> L-Lysine + CO2 (R00451, EC 4.1.1.20). Catalysed by diaminopimelate decarboxylase: lysA (IS519_10870), IS519_19505.

Photorespiration (module M00532, partly present)
Step 1: D-Ribulose 1,5-bisphosphate <=> 2-Phosphoglycolate + 3-Phospho-D-glycerate. Reaction R03140. No gene is listed for this step.
Step 2: 2-Phosphoglycolate <=> Glycolate. 2-Phosphoglycolate + H2O <=> Glycolate + Orthophosphate (R01334, EC 3.1.3.18). Catalysed by phosphoglycolate phosphatase: IS519_11820, IS519_24520.
Step 3: Glycolate + Oxygen <=> Glyoxylate + Hydrogen peroxide. Reaction R00475. No gene is listed for this step.
Step 4: Hydrogen peroxide <=> Oxygen. 2 Hydrogen peroxide <=> Oxygen + 2 H2O (R00009, EC 1.11.1.6). Catalysed by catalase: IS519_18325.
Step 5: From the product of step 3: Glyoxylate + L-Glutamate <=> 2-Oxoglutarate + Glycine. Glycine + 2-Oxoglutarate <=> Glyoxylate + L-Glutamate (R00372, EC 2.6.1.44, 2.6.1.-). Catalysed by alanine-glyoxylate transaminase / serine-glyoxylate transaminase / serine-pyruvate transaminase: IS519_08720; 2-aminoadipate transaminase: IS519_25145.
* Alternative to step 5: Glyoxylate => Glycine. L-Alanine + Glyoxylate <=> Pyruvate + Glycine (R00369, EC 2.6.1.44, 2.6.1.-). Catalysed by alanine-glyoxylate transaminase / serine-glyoxylate transaminase / serine-pyruvate transaminase: IS519_08720; 2-aminoadipate transaminase: IS519_25145.
Step 6: Glycine <=> L-Serine. 5,10-Methylenetetrahydrofolate + Glycine + H2O <=> Tetrahydrofolate + L-Serine (R00945, EC 2.1.2.1). Catalysed by glycine hydroxymethyltransferase: IS519_14350, IS519_20810.
Step 7: L-Serine + Glyoxylate <=> Hydroxypyruvate + Glycine (R00588, EC 2.6.1.45). Catalysed by alanine-glyoxylate transaminase / serine-glyoxylate transaminase / serine-pyruvate transaminase: IS519_08720.
Step 8: Hydroxypyruvate <=> D-Glycerate. D-Glycerate + NAD+ <=> Hydroxypyruvate + NADH + H+ (R01388, EC 1.1.1.29). Catalysed by glycerate dehydrogenase: IS519_08545.
Step 9: D-Glycerate <=> 3-Phospho-D-glycerate. Reaction R01514. No gene is listed for this step.
Step 10: From the product of step 7: Glycine <=> Ammonia. Glycine + Tetrahydrofolate + NAD+ <=> 5,10-Methylenetetrahydrofolate + Ammonia + CO2 + NADH + H+ (R01221, EC 1.4.1.27). Catalysed by glycine cleavage system P protein (glycine dehydrogenase): gcvP (IS519_20800); dihydrolipoyl dehydrogenase: IS519_11750, lpdA (IS519_13295); glycine cleavage system T protein (aminomethyltransferase): gcvT (IS519_20820); glycine cleavage system H protein: gcvH (IS519_20805).

Siroheme biosynthesis, glutamyl-tRNA => siroheme (module M00846, partly present)
Step 1: L-Glutamyl-tRNA(Glu) <=> (S)-4-Amino-5-oxopentanoate. Reaction R04109 (hemA), as in step 2 of module M00121.
Step 2: (S)-4-Amino-5-oxopentanoate <=> 5-Aminolevulinate. Reaction R02272 (hemL), as in step 3 of module M00121.
Step 3: 5-Aminolevulinate <=> Porphobilinogen. Reaction R00036 (hemB), as in step 4 of module M00121.
Step 4: Porphobilinogen <=> Hydroxymethylbilane. Reaction R00084 (hemC), as in step 5 of module M00121.
Step 5: Hydroxymethylbilane <=> Uroporphyrinogen III. Reaction R03165 (IS519_10845), as in step 6 of module M00121.
Step 6: Uroporphyrinogen III <=> Precorrin 2. 2 S-Adenosyl-L-methionine + Uroporphyrinogen III <=> 2 S-Adenosyl-L-homocysteine + Precorrin 2 (R03194, EC 2.1.1.107). Catalysed by uroporphyrin-III C-methyltransferase: cobA (IS519_13080), cobA (IS519_22015); uroporphyrin-III C-methyltransferase: IS519_10840.
Step 7: Precorrin 2 <=> Sirohydrochlorin. Precorrin 2 + NAD+ <=> Sirohydrochlorin + NADH + H+ (R03947, EC 1.3.1.76). Catalysed by precorrin-2 dehydrogenase: IS519_01495.
Step 8: Sirohydrochlorin <=> Siroheme. Reaction R02864. No gene is listed for this step.

Pantothenate biosynthesis, valine/L-aspartate => pantothenate (module M00119, partly present)
Step 1: L-Valine <=> 3-Methyl-2-oxobutanoic acid. Reaction R01214 (IS519_10340), as in step 5 of module M00019.
Step 2: 3-Methyl-2-oxobutanoic acid <=> 2-Dehydropantoate. 5,10-Methylenetetrahydrofolate + 3-Methyl-2-oxobutanoic acid + H2O <=> Tetrahydrofolate + 2-Dehydropantoate (R01226, EC 2.1.2.11). Catalysed by 3-methyl-2-oxobutanoate hydroxymethyltransferase: panB (IS519_13335).
Step 3: 2-Dehydropantoate <=> (R)-Pantoate. (R)-Pantoate + NADP+ <=> 2-Dehydropantoate + NADPH + H+ (R02472, EC 1.1.1.169). Catalysed by 2-dehydropantoate 2-reductase: panE (IS519_06845).
Step 4: New starting compound: L-Aspartate <=> beta-Alanine. L-Aspartate <=> beta-Alanine + CO2 (R00489, EC 4.1.1.11). Catalysed by aspartate 1-decarboxylase: panP (IS519_04055).
Step 5: (R)-Pantoate + beta-Alanine <=> Pantothenate. ATP + (R)-Pantoate + beta-Alanine <=> AMP + Diphosphate + Pantothenate (R02473, EC 6.3.2.1). Catalysed by pantoate--beta-alanine ligase: panC (IS519_13330).

Ornithine-ammonia cycle (module M00978, partly present)
Step 1: Ammonia <=> L-Glutamine. ATP + L-Glutamate + Ammonia <=> ADP + Orthophosphate + L-Glutamine (R00253, EC 6.3.1.2). Catalysed by glutamine synthetase: glnA (IS519_09835).
Step 2: L-Glutamine <=> Carbamoyl phosphate. 2 ATP + L-Glutamine + HCO3- + H2O <=> 2 ADP + Orthophosphate + L-Glutamate + Carbamoyl phosphate (R00575, EC 6.3.5.5). Catalysed by carbamoyl-phosphate synthase large subunit: carB (IS519_08015); carbamoyl-phosphate synthase small subunit: carA (IS519_08020).
Step 3: Carbamoyl phosphate <=> L-Citrulline. Carbamoyl phosphate + L-Ornithine <=> Orthophosphate + L-Citrulline (R01398, EC 2.1.3.3). Catalysed by ornithine carbamoyltransferase: IS519_11535, IS519_12415.
Step 4: L-Citrulline <=> N-(L-Arginino)succinate. ATP + L-Citrulline + L-Aspartate <=> AMP + Diphosphate + N-(L-Arginino)succinate (R01954, EC 6.3.4.5). Catalysed by argininosuccinate synthase: IS519_11730.
Step 5: N-(L-Arginino)succinate <=> L-Arginine. N-(L-Arginino)succinate <=> Fumarate + L-Arginine (R01086, EC 4.3.2.1). Catalysed by argininosuccinate lyase / amino-acid N-acetyltransferase: argH (IS519_11735).
Step 6: L-Arginine <=> CO2 + Ammonia. Reaction R13308. No gene is listed for this step.

Trehalose biosynthesis, D-glucose-1P => trehalose (module M00565, partly present)
Step 1: D-Glucose 1-phosphate <=> ADP-glucose. ATP + D-Glucose 1-phosphate <=> Diphosphate + ADP-glucose (R00948, EC 2.7.7.27). Catalysed by glucose-1-phosphate adenylyltransferase: glgC (IS519_16090), glgC (IS519_24145).
Step 2: ADP-glucose <=> Amylose. ADP-glucose + Amylose <=> ADP + Amylose (R02421, EC 2.4.1.21). Catalysed by starch synthase: glgA (IS519_16095).
Step 3: Amylose <=> Starch (R02110, EC 2.4.1.18). Catalysed by 1,4-alpha-glucan branching enzyme: glgB (IS519_18495).
Step 4: Starch <=> Maltodextrin. Starch + n H2O <=> (n+1) Maltodextrin (R11261, EC 3.2.1.68). Catalysed by isoamylase: glgX (IS519_18365).
Step 5: Maltodextrin <=> 1-alpha-D-[(1->4)-alpha-D-Glucosyl](n-1)-alpha-D-glucopyranoside. Reaction R01824. No gene is listed for this step.
Step 6: 1-alpha-D-[(1->4)-alpha-D-Glucosyl](n-1)-alpha-D-glucopyranoside <=> alpha,alpha-Trehalose. Reaction R11256. No gene is listed for this step.

C10-C20 isoprenoid biosynthesis, bacteria (module M00364, partly present)
Step 1: Dimethylallyl diphosphate + Isopentenyl diphosphate <=> Geranyl diphosphate. Dimethylallyl diphosphate + Isopentenyl diphosphate <=> Diphosphate + Geranyl diphosphate (R01658, EC 2.5.1.1). Catalysed by farnesyl diphosphate synthase: ispA (IS519_14210).
Step 2: Geranyl diphosphate + Isopentenyl diphosphate <=> trans,trans-Farnesyl diphosphate. Geranyl diphosphate + Isopentenyl diphosphate <=> Diphosphate + trans,trans-Farnesyl diphosphate (R02003, EC 2.5.1.10). Catalysed by farnesyl diphosphate synthase: ispA.
Step 3: trans,trans-Farnesyl diphosphate + Isopentenyl diphosphate <=> Geranylgeranyl diphosphate. Reaction R02061. No gene is listed for this step.

Further reactions
* 3-Oxo-OPC8-CoA <=> OPC6-CoA. OPC6-CoA + Acetyl-CoA <=> CoA + 3-Oxo-OPC8-CoA (R07891, EC 2.3.1.16). Catalysed by acetyl-CoA acyltransferase: fadI (IS519_05960), fadA (IS519_10560), fadA (IS519_20120).
* 3-Oxo-OPC6-CoA <=> OPC4-CoA. OPC4-CoA + Acetyl-CoA <=> CoA + 3-Oxo-OPC6-CoA (R07895, EC 2.3.1.16). Catalysed by acetyl-CoA acyltransferase: fadI, fadA.
* 3-Oxo-OPC4-CoA <=> (+)-7-Isojasmonic acid CoA. (+)-7-Isojasmonic acid CoA + Acetyl-CoA <=> CoA + 3-Oxo-OPC4-CoA (R07899, EC 2.3.1.16). Catalysed by acetyl-CoA acyltransferase: fadI, fadA.
* Acetyl-CoA <=> Acetoacetyl-CoA. 2 Acetyl-CoA <=> CoA + Acetoacetyl-CoA (R00238, EC 2.3.1.16, 2.3.1.9). Catalysed by acetyl-CoA C-acetyltransferase: IS519_20550; acetyl-CoA acyltransferase: fadI, fadA.
* (S)-3-Hydroxy-3-methylglutaryl-CoA <=> (R)-Mevalonate. (R)-Mevalonate + CoA + 2 NADP+ <=> (S)-3-Hydroxy-3-methylglutaryl-CoA + 2 NADPH + 2 H+ (R02082, EC 1.1.1.34). Catalysed by hydroxymethylglutaryl-CoA reductase (NADPH): IS519_22955.
* trans-Anhydromevalonate 5-phosphate <=> Isopentenyl phosphate. trans-Anhydromevalonate 5-phosphate <=> Isopentenyl phosphate + CO2 (R12895, EC 4.1.1.126). Catalysed by flavin prenyltransferase: IS519_12270.
* D-Fructose 6-phosphate <=> D-Mannose 6-phosphate. D-Mannose 6-phosphate <=> D-Fructose 6-phosphate (R00772, EC 5.3.1.8). Catalysed by mannose-6-phosphate isomerase: manA (IS519_20690), manA (IS519_24490), manA (IS519_25190).
* D-Mannose 6-phosphate <=> D-Mannose 1-phosphate (R01818, EC 5.4.2.8). Catalysed by phosphomannomutase: IS519_19795, IS519_23395.
* D-Mannose 1-phosphate <=> GDP-mannose. GTP + D-Mannose 1-phosphate <=> Diphosphate + GDP-mannose (R00885, EC 2.7.7.13). Catalysed by mannose-1-phosphate guanylyltransferase: IS519_19800.
* Anthraniloyl-CoA <=> 2-Methylquinolin-4-ol. Anthraniloyl-CoA + 2 Malonyl-CoA <=> 2-Methylquinolin-4-ol + 3 CO2 + 3 CoA (R12049, EC 2.3.1.-). Catalysed by acyl carrier protein: IS519_06345, IS519_06350, acpP (IS519_15800).
* Indoleglycerol phosphate <=> Indole. Indoleglycerol phosphate <=> Indole + D-Glyceraldehyde 3-phosphate (R02340, EC 4.2.1.20). Catalysed by tryptophan synthase alpha chain: trpA; tryptophan synthase beta chain: trpB.
* L-Methionine <=> S-Adenosyl-L-methionine. Orthophosphate + Diphosphate + S-Adenosyl-L-methionine <=> ATP + L-Methionine + H2O (R00177, EC 2.5.1.6). Catalysed by S-adenosylmethionine synthetase: metK (IS519_12820).
* Prephenate <=> L-Arogenate. Oxaloacetate + L-Arogenate <=> L-Aspartate + Prephenate (R01731, EC 2.6.1.57). Catalysed by aromatic-amino-acid transaminase: IS519_03980.
* L-Arogenate <=> L-Phenylalanine. L-Arogenate <=> L-Phenylalanine + H2O + CO2 (R00691, EC 4.2.1.51, 4.2.1.91). Catalysed by cyclohexadienyl dehydratase: IS519_00670, IS519_24505; chorismate mutase / prephenate dehydratase: pheA.
* L-Glutamate + L-Cysteine => gamma-L-Glutamyl-L-cysteine. ATP + L-Glutamate + L-Cysteine <=> ADP + Orthophosphate + gamma-L-Glutamyl-L-cysteine (R00894, EC 6.3.2.2). Catalysed by glutamate---cysteine ligase: IS519_13185.
* trans,trans-Farnesyl diphosphate <=> di-trans,poly-cis-Undecaprenyl diphosphate. trans,trans-Farnesyl diphosphate + 8 Isopentenyl diphosphate <=> di-trans,poly-cis-Undecaprenyl diphosphate + 8 Diphosphate (R06447, EC 2.5.1.31). Catalysed by undecaprenyl diphosphate synthase: IS519_14485.
* trans,trans-Farnesyl diphosphate <=> all-trans-Octaprenyl diphosphate. trans,trans-Farnesyl diphosphate + 5 Isopentenyl diphosphate <=> all-trans-Octaprenyl diphosphate + 5 Diphosphate (R09248, EC 2.5.1.90). Catalysed by octaprenyl-diphosphate synthase: ispB (IS519_08510).
* Acyl-carrier protein + Malonyl-CoA <=> Malonyl-[acyl-carrier protein]. Malonyl-CoA + Acyl-carrier protein <=> CoA + Malonyl-[acyl-carrier protein] (R01626, EC 2.3.1.39). Catalysed by [acyl-carrier-protein] S-malonyltransferase: fabD (IS519_15790).
* Acetyl-CoA <=> Malonyl-CoA. ATP + Acetyl-CoA + HCO3- <=> ADP + Orthophosphate + Malonyl-CoA (R00742, EC 6.4.1.2). Catalysed by acetyl-CoA carboxylase, biotin carboxylase subunit: accC (IS519_11445); acetyl-CoA carboxylase carboxyl transferase subunit alpha: accA (IS519_14545); acetyl-CoA carboxylase carboxyl transferase subunit beta: IS519_03635, IS519_15250; acetyl-CoA carboxylase biotin carboxyl carrier protein: IS519_11450.
* Acetate <=> Acetyl-CoA. ATP + Acetate + CoA <=> AMP + Diphosphate + Acetyl-CoA (R00235, EC 6.2.1.1). Catalysed by acetyl-CoA synthetase: acs (IS519_11460).
* Propanoyl-CoA + Acetyl-CoA <=> 2-Methylacetoacetyl-CoA. Propanoyl-CoA + Acetyl-CoA <=> CoA + 2-Methylacetoacetyl-CoA (R00927, EC 2.3.1.16). Catalysed by acetyl-CoA acyltransferase: fadI, fadA.
* cis-beta-D-Glucosyl-2-hydroxycinnamate <=> cis-2-Hydroxycinnamate. cis-beta-D-Glucosyl-2-hydroxycinnamate + H2O <=> cis-2-Hydroxycinnamate + D-Glucose (R04998, EC 3.2.1.21). Catalysed by beta-glucosidase: IS519_16410, IS519_16595; beta-glucosidase: IS519_25045.
* Acetaldehyde <=> Acetate. Acetaldehyde + NADP+ + H2O <=> Acetate + NADPH + H+ (R00711, EC 1.2.1.-). Catalysed by aldehyde dehydrogenase: IS519_24620.
* Malonyl-CoA <=> Dodecanoyl-[acyl-carrier protein]. Malonyl-CoA + Acetyl-CoA <=> Dodecanoyl-[acyl-carrier protein] (R11671). Catalysed by 3-oxoacyl-[acyl-carrier protein] reductase: IS519_00795, fabG (IS519_06410), fabG (IS519_15795); [acyl-carrier-protein] S-malonyltransferase: fabD.
* L-Aspartate <=> Oxaloacetate. L-Aspartate + 2-Oxoglutarate <=> Oxaloacetate + L-Glutamate (R00355, EC 2.6.1.1). Catalysed by aspartate aminotransferase: IS519_21785.
* Oxaloacetate <=> Phosphoenolpyruvate. ATP + Oxaloacetate <=> ADP + Phosphoenolpyruvate + CO2 (R00341, EC 4.1.1.49). Catalysed by phosphoenolpyruvate carboxykinase (ATP): pckA (IS519_09795).
* Pyruvate <=> Phosphoenolpyruvate. ATP + Pyruvate + H2O <=> AMP + Phosphoenolpyruvate + Orthophosphate (R00199, EC 2.7.9.2). Catalysed by pyruvate, water dikinase: IS519_01510, ppsA (IS519_23860).
* Pyruvate <=> Phosphoenolpyruvate. ATP + Pyruvate <=> ADP + Phosphoenolpyruvate (R00200, EC 2.7.1.40). Catalysed by pyruvate kinase: pykF (IS519_08355), pyk (IS519_15860).
* Pyruvate <=> Acetyl-CoA. Pyruvate + CoA + NAD+ <=> Acetyl-CoA + CO2 + NADH + H+ (R00209, EC 1.2.1.104). Catalysed by pyruvate dehydrogenase E1 component: aceE (IS519_13285); dihydrolipoyl dehydrogenase: IS519_11750, lpdA; pyruvate dehydrogenase E2 component (dihydrolipoyllysine-residue acetyltransferase): aceF (IS519_13290).
* 4-Coumarate <=> 4-Hydroxystyrene. 4-Coumarate <=> 4-Hydroxystyrene + CO2 (R02952, EC 4.1.1.102). Catalysed by flavin prenyltransferase: IS519_12270.
* L-Tyrosine <=> 3-(4-Hydroxyphenyl)pyruvate. L-Tyrosine + 2-Oxoglutarate <=> 3-(4-Hydroxyphenyl)pyruvate + L-Glutamate (R00734, EC 2.6.1.1, 2.6.1.57, 2.6.1.9). Catalysed by aspartate aminotransferase: IS519_21785; histidinol-phosphate aminotransferase: hisC, IS519_04760; aromatic-amino-acid transaminase: IS519_03980.
* Dimethylallyl diphosphate <=> tRNA containing 6-isopentenyladenosine. Dimethylallyl diphosphate + tRNA adenine <=> Diphosphate + tRNA containing 6-isopentenyladenosine (R01122, EC 2.5.1.75). Catalysed by tRNA dimethylallyltransferase: miaA (IS519_09020).
* Dimethylallyl diphosphate <=> 1-Hydroxy-2-methyl-2-butenyl 4-diphosphate. Dimethylallyl diphosphate + 2 Oxidized ferredoxin + H2O <=> 1-Hydroxy-2-methyl-2-butenyl 4-diphosphate + 2 Reduced ferredoxin + 2 H+ (R08210, EC 1.17.7.4). Catalysed by 4-hydroxy-3-methylbut-2-en-1-yl diphosphate reductase: ispH.
* Menaquinone <=> Menaquinol. Menaquinone + H+ + NADH <=> Menaquinol + NAD+ (R02964, EC 1.6.5.2). Catalysed by NAD(P)H dehydrogenase (quinone): IS519_08000, wrbA (IS519_14650).
* Phylloquinol <=> Phylloquinone. Phylloquinone + NADH + H+ <=> Phylloquinol + NAD+ (R03816, EC 1.6.5.2). Catalysed by NAD(P)H dehydrogenase (quinone): IS519_08000, wrbA.
* L-Valine <=> 3-Methyl-2-oxobutanoic acid. L-Valine + Pyruvate <=> 3-Methyl-2-oxobutanoic acid + L-Alanine (R01215, EC 2.6.1.66). Catalysed by valine--pyruvate aminotransferase: IS519_10510; alanine-synthesizing transaminase: IS519_05765.
* 2-Oxoglutarate <=> Succinyl-CoA. 2-Oxoglutarate + CoA + NAD+ <=> Succinyl-CoA + CO2 + NADH + H+ (R08549, EC 1.2.1.105). Catalysed by 2-oxoglutarate dehydrogenase E1 component: sucA (IS519_15025); dihydrolipoyl dehydrogenase: IS519_11750, lpdA; 2-oxoglutarate dehydrogenase E2 component (dihydrolipoamide succinyltransferase): odhB (IS519_15030).
* L-Glutamate <=> 2-Oxoglutarate. 2 L-Glutamate + NADP+ <=> L-Glutamine + 2-Oxoglutarate + NADPH + H+ (R00114, EC 1.4.1.13). Catalysed by glutamate synthase (NADPH) large chain: gltB (IS519_07955), gltB (IS519_07965); glutamate synthase (NADPH) small chain: IS519_07960, IS519_07970.
* L-Glutamate <=> L-Glutamyl 5-phosphate. ATP + L-Glutamate <=> ADP + L-Glutamyl 5-phosphate (R00239, EC 2.7.2.11). Catalysed by glutamate 5-kinase: proB (IS519_14155).
* L-Glutamate <=> N-Acetyl-L-glutamate. Acetyl-CoA + L-Glutamate <=> CoA + N-Acetyl-L-glutamate (R00259, EC 2.3.1.1). Catalysed by argininosuccinate lyase / amino-acid N-acetyltransferase: argH; amino-acid N-acetyltransferase: argA (IS519_06875).
* N-Acetyl-L-glutamate <=> N-Acetyl-L-glutamate 5-phosphate. ATP + N-Acetyl-L-glutamate <=> ADP + N-Acetyl-L-glutamate 5-phosphate (R02649, EC 2.7.2.8). Catalysed by acetylglutamate kinase: argB (IS519_11725).
* L-Glutamate + L-Aspartate 4-semialdehyde <=> 2-Oxoglutarate + L-2,4-Diaminobutanoate (R06977, EC 2.6.1.76). Catalysed by diaminobutyrate-2-oxoglutarate transaminase: IS519_00190.
* Uroporphyrinogen I <=> Coproporphyrinogen I. Uroporphyrinogen I <=> Coproporphyrinogen I + 4 CO2 (R04972, EC 4.1.1.37). Catalysed by uroporphyrinogen decarboxylase: hemE.
* Heme <=> Heme O. Heme + H2O + trans,trans-Farnesyl diphosphate <=> Heme O + Diphosphate (R07411, EC 2.5.1.141). Catalysed by heme o synthase: cyoE (IS519_05145), IS519_23350.
* Heme O <=> Heme A. Heme O + H2O + 2 Acceptor <=> Heme A + 2 Reduced acceptor (R07412, EC 1.17.99.9). Catalysed by heme a synthase: IS519_23355.
* Heme <=> Biliverdin-IX-delta. Heme + 3 Reduced acceptor + 3 Oxygen <=> Biliverdin-IX-delta + CO + Fe2+ + 3 Acceptor + 3 H2O (R11816, EC 1.14.99.58). Catalysed by heme oxygenase (biliverdin-IX-beta and delta-forming): hutZ (IS519_19105).
* 3-Phospho-D-glycerate <=> 3-Phospho-D-glyceroyl phosphate. ATP + 3-Phospho-D-glycerate <=> ADP + 3-Phospho-D-glyceroyl phosphate (R01512, EC 2.7.2.3). Catalysed by phosphoglycerate kinase: IS519_12835.
* 3-Phospho-D-glycerate <=> 3-Phosphonooxypyruvate. 3-Phospho-D-glycerate + NAD+ <=> 3-Phosphonooxypyruvate + NADH + H+ (R01513, EC 1.1.1.95). Catalysed by D-3-phosphoglycerate dehydrogenase / 2-oxoglutarate reductase: IS519_02595, serA (IS519_12865), IS519_24745.
* L-Serine <=> Pyruvate. L-Serine <=> Pyruvate + Ammonia (R00220, EC 4.3.1.17, 4.3.1.19). Catalysed by L-serine dehydratase: IS519_03935, IS519_05350, IS519_23200; threonine dehydratase: ilvA (IS519_10350).
* L-Serine <=> O-Phospho-L-serine. O-Phospho-L-serine + H2O <=> L-Serine + Orthophosphate (R00582, EC 3.1.3.3). Catalysed by phosphoserine phosphatase: serB (IS519_13850).
* O-Phospho-L-serine <=> 3-Phosphonooxypyruvate. O-Phospho-L-serine + 2-Oxoglutarate <=> 3-Phosphonooxypyruvate + L-Glutamate (R04173, EC 2.6.1.52). Catalysed by phosphoserine aminotransferase: serC (IS519_04010).
* L-Cystathionine <=> L-Homocysteine. L-Cystathionine + H2O <=> L-Homocysteine + Ammonia + Pyruvate (R01286, EC 4.4.1.13). Catalysed by cysteine-S-conjugate beta-lyase: IS519_04560; cysteine-S-conjugate beta-lyase: IS519_17615, IS519_24375.
* L-Homocysteine <=> L-Methionine. 5-Methyltetrahydrofolate + L-Homocysteine <=> Tetrahydrofolate + L-Methionine (R00946, EC 2.1.1.13). Catalysed by 5-methyltetrahydrofolate--homocysteine methyltransferase: metH (IS519_08730).
* 2-(2'-Methylthio)ethylmalic acid <=> 3-(2'-Methylthio)ethylmalic acid (R08620, EC 4.2.1.170). Catalysed by 3-isopropylmalate/(R)-2-methylmalate dehydratase large subunit: leuC.
* 2-Oxo-5-methylthiopentanoic acid <=> Homomethionine. 2-Oxo-5-methylthiopentanoic acid + L-Amino acid <=> Homomethionine + 2-Oxo acid (R08622, EC 2.6.1.-). Catalysed by branched-chain amino acid aminotransferase: IS519_10340.
* L-Homocysteine <=> L-Methionine. 5-Methyltetrahydropteroyltri-L-glutamate + L-Homocysteine <=> Tetrahydropteroyltri-L-glutamate + L-Methionine (R04405, EC 2.1.1.14). Catalysed by 5-methyltetrahydropteroyltriglutamate--homocysteine methyltransferase: metE (IS519_00005), IS519_00975.
* D-Glycerate <=> 2-Phospho-D-glycerate. D-Glycerate + ATP <=> 2-Phospho-D-glycerate + ADP (R08572, EC 2.7.1.165). Catalysed by glycerate 2-kinase: IS519_18320, IS519_20685; glycerate 2-kinase: IS519_24935.
* 2-Phospho-D-glycerate <=> Phosphoenolpyruvate. 2-Phospho-D-glycerate <=> Phosphoenolpyruvate + H2O (R00658, EC 4.2.1.11). Catalysed by enolase 1/2/3: eno (IS519_13015).
* 2-Phospho-D-glycerate <=> 3-Phospho-D-glycerate (R01518, EC 5.4.2.12). Catalysed by 2,3-bisphosphoglycerate-independent phosphoglycerate mutase: gpmM (IS519_09335).
* Ammonia <=> Carbamoyl phosphate. ATP + Ammonia + HCO3- <=> ADP + Carbamoyl phosphate + H2O (R00150, EC 2.7.2.2). Catalysed by carbamate kinase: arcC (IS519_11540), IS519_17440, arcC (IS519_18090).
* Ammonia <=> L-Glutamine. L-Glutamine + H2O <=> L-Glutamate + Ammonia (R00256, EC 3.5.1.2, 6.3.5.5). Catalysed by glutaminase: glsB (IS519_12730); carbamoyl-phosphate synthase large subunit: carB; carbamoyl-phosphate synthase small subunit: carA.
* L-Proline <=> (S)-1-Pyrroline-5-carboxylate. L-Proline + NAD+ <=> (S)-1-Pyrroline-5-carboxylate + NADH + H+ (R01248, EC 1.5.1.2). Catalysed by pyrroline-5-carboxylate reductase: IS519_12760.
* L-Proline <=> (S)-1-Pyrroline-5-carboxylate. L-Proline + NADP+ <=> (S)-1-Pyrroline-5-carboxylate + NADPH + H+ (R01251, EC 1.5.1.2). Catalysed by pyrroline-5-carboxylate reductase: IS519_12760.
* L-Proline <=> (S)-1-Pyrroline-5-carboxylate. L-Proline + Quinone <=> (S)-1-Pyrroline-5-carboxylate + Hydroquinone (R01253, EC 1.5.5.2). Catalysed by RHH-type transcriptional regulator, proline utilization regulon repressor / proline dehydrogenase / delta 1-pyrroline-5-carboxylate dehydrogenase: putA (IS519_17225).
* ATP + Glycerol <=> ADP + sn-Glycerol 3-phosphate (R00847, EC 2.7.1.30). Catalysed by glycerol kinase: glpK (IS519_18160).
* Links Triacylglycerol and 1,2-Diacyl-sn-glycerol. Triacylglycerol + H2O <=> 1,2-Diacyl-sn-glycerol + Fatty acid (R02250, EC 3.1.1.3). Catalysed by triacylglycerol lipase: IS519_18575.
